One subsystem of Generated by homology with MetaCyc database (JunGeng/Microbiota-D3), a genome-scale metabolic model of Roseburia hominis: 3 reactions and 5 genes.

reaction | equation | compartment | EC | gene rule | PMID
glucokinase;alpha-D-glucopyranose 6-kinase;ATP:D-glucose 6-phosphotransferase;hexokinase | ATP + D-Glucose -> ADP + D-glucose-6-phosphate + H+ | system | 2.7.1.1, 2.7.1.2 | WP_014080894.1 or WP_044025060.1 | -
phosphoglucomutase;alpha-phosphoglucomutase | alpha-D-glucopyranose 1-phosphate <-> D-glucose-6-phosphate | system | 5.4.2.2 | WP_014078632.1 or WP_014080416.1 | -
phosphohexose isomerase;phosphoglucose isomerase;glucose-6-phosphate isomerase;Glucose-6-phosphate isomerase;glucose 6-phosphate isomerase | D-glucose-6-phosphate <-> beta-D-fructofuranose 6-phosphate | system | 5.3.1.9 | WP_014081056.1 | -

Subsystem: sucrose biosynthesis II